One subsystem of AGORA2 Capnocytophaga sp oral taxon 326 str F0382, a genome-scale metabolic model of Capnocytophaga sp oral taxon 326 str F0382, version 2.01: 8 reactions and 3 genes.

reaction | equation | compartment | EC | gene rule | PMID
Glycerone Phosphate Phosphohydrolase (Fostamatinib), periplasmatic | O2 [periplasm] + R788 (Fostamatinib) [periplasm] -> CO2 [periplasm] + H+ [cytosol] + phosphate [cytosol] + R406 [periplasm] | several | - | - | -
Chloramphenicol Microbiota nitroreduction | Chloramphenicol + H+ + NADPH <-> H2O + NADP+ + Nitrosochloramphenicol | cytosol | - | 1035193.3.1118.peg | -
Clonazepam Microbiota nitroreduction | Clonazepam + 3 H+ + 3 NADPH <-> 7-Aminoclonazepam + 2 H2O + 3 NADP+ | cytosol | - | 1035193.3.1118.peg | -
Cytidine Deaminase (Gemcitabine) | Gemcitabine + H2O + H+ -> 2,2-Difluorodeoxyuridine + Ammonium | cytosol | - | 1035193.3.1659.peg | -
B-Galactosidase (Lactulose), Extracellular, periplasmatic | H2O + Lactulose -> D-Fructose + D-Galactose | periplasm | - | - | -
Nitrazepam Microbiota nitroreduction | 3 H+ + 3 NADPH + Nitrazepam, Benzalin, Neozepam <-> 7-Amino Nitrozepam + 2 H2O + 3 NADP+ | cytosol | - | 1035193.3.1118.peg | -
Pyrimidine-Nucleoside Phosphorylase (Brivudine) | 2 Brivudine + O2 + 2 phosphate -> 2 (E)-5-(2-Bromovinyl)Uracil + 2 alpha-D-Ribose 1-phosphate | cytosol | - | 1035193.3.896_17.peg | -
Pyrimidine-Nucleoside Phosphorylase (Sorivudine) | phosphate + Sorivudine -> (E)-5-(2-Bromovinyl)Uracil + alpha-D-Ribose 1-phosphate | cytosol | - | 1035193.3.896_17.peg | -

Subsystem: Drug metabolism